iSSON_1240 (pascalaldo/bigg_models_data): Purine and Pyrimidine Biosynthesis
Organism: an organism or community that the file does not name
25 reactions and 22 genes.
The model file names no subsystems; reactions are grouped by the subsystem or pathway that their identifiers have in BiGG, VMH, KEGG or MetaCyc, so a group may be only a fragment of its pathway.

1. phosphoribosylaminoimidazole carboxylase (mutase rxn), EC 5.4.99.18
   5-amino-1-(5-phospho-D-ribosyl)imidazole-4-carboxylate <-> 5-phosphoribosyl-5-carboxyaminoimidazole  (cytosol)
   Genes: SSON_0495

2. aspartate carbamoyltransferase, EC 2.1.3.2
   L-Aspartate + Carbamoyl phosphate -> N-Carbamoyl-L-aspartate + H+ + Phosphate  (cytosol)
   Genes: (SSON_4425 and SSON_4426) or SSON_4426

3. dihydroorotase, EC 3.5.2.3
   (S)-Dihydroorotate + H2O <-> N-Carbamoyl-L-aspartate + H+  (cytosol)
   Genes: SSON_1082

4. CTP synthase (glutamine), EC 6.3.4.2
   ATP + L-Glutamine + H2O + UTP -> ADP + CTP + L-Glutamate + 2 H+ + Phosphate  (cytosol)
   Genes: SSON_2937

5. dihydoorotic acid dehydrogenase (quinone8)
   (S)-Dihydroorotate + Ubiquinone-8 -> Orotate + Ubiquinol-8  (cytosol)
   Genes: SSON_0949

6. orotate phosphoribosyltransferase, EC 2.4.2.10
   Orotidine 5'-phosphate + Diphosphate <-> Orotate + 5-Phospho-alpha-D-ribose 1-diphosphate  (cytosol)
   Genes: SSON_3764

7. glutamine phosphoribosyldiphosphate amidotransferase, EC 2.4.2.14
   L-Glutamine + H2O + 5-Phospho-alpha-D-ribose 1-diphosphate -> L-Glutamate + Diphosphate + 5-Phospho-beta-D-ribosylamine  (cytosol)
   Genes: SSON_2370

8. phosphoribosylglycinamide synthase, EC 6.3.4.13
   ATP + Glycine + 5-Phospho-beta-D-ribosylamine <-> ADP + N1-(5-Phospho-D-ribosyl)glycinamide + H+ + Phosphate  (cytosol)
   Genes: SSON_4178

9. phosphoribosylglycinamide formyltransferase, EC 2.1.2.2
   10-Formyltetrahydrofolate + N1-(5-Phospho-D-ribosyl)glycinamide <-> N2-Formyl-N1-(5-phospho-D-ribosyl)glycinamide + H+ + 5,6,7,8-Tetrahydrofolate  (cytosol)
   Genes: SSON_2582

10. phosphoribosylformylglycinamidine synthase, EC 6.3.5.3
   ATP + N2-Formyl-N1-(5-phospho-D-ribosyl)glycinamide + L-Glutamine + H2O -> ADP + 2-(Formamido)-N1-(5-phospho-D-ribosyl)acetamidine + L-Glutamate + H+ + Phosphate  (cytosol)
   Genes: SSON_2640

11. phosphoribosylaminoimidazole synthase, EC 6.3.3.1
   ATP + 2-(Formamido)-N1-(5-phospho-D-ribosyl)acetamidine -> ADP + 5-amino-1-(5-phospho-D-ribosyl)imidazole + 2 H+ + Phosphate  (cytosol)
   Genes: SSON_2581

12. phosphoribosylaminoimidazole carboxylase, EC 6.3.4.18
   5-amino-1-(5-phospho-D-ribosyl)imidazole + ATP + Bicarbonate -> 5-phosphoribosyl-5-carboxyaminoimidazole + ADP + H+ + Phosphate  (cytosol)
   Genes: SSON_0496

13. phosphoribosylaminoimidazolecarboxamide formyltransferase, EC 2.1.2.3
   10-Formyltetrahydrofolate + 5-Amino-1-(5-Phospho-D-ribosyl)imidazole-4-carboxamide <-> 5-Formamido-1-(5-phospho-D-ribosyl)imidazole-4-carboxamide + 5,6,7,8-Tetrahydrofolate  (cytosol)
   Genes: SSON_4179

14. IMP cyclohydrolase, EC 2.1.2.3, 3.5.4.10
   H2O + IMP <-> 5-Formamido-1-(5-phospho-D-ribosyl)imidazole-4-carboxamide  (cytosol)
   Genes: SSON_4179

15. GAR transformylase-T, EC 2.1.2, 2.1.2.-
   ATP + Formate + N1-(5-Phospho-D-ribosyl)glycinamide -> ADP + N2-Formyl-N1-(5-phospho-D-ribosyl)glycinamide + H+ + Phosphate  (cytosol)
   Genes: SSON_1299

16. dihydroorotic acid (menaquinone-8)
   (S)-Dihydroorotate + Menaquinone 8 -> Menaquinol 8 + Orotate  (cytosol)
   Genes: SSON_0949

17. orotidine-5'-phosphate decarboxylase, EC 4.1.1.23
   H+ + Orotidine 5'-phosphate -> CO2 + UMP  (cytosol)
   Genes: SSON_1859

18. phosphoribosylaminoimidazolesuccinocarboxamide synthase, EC 6.3.2.6
   5-amino-1-(5-phospho-D-ribosyl)imidazole-4-carboxylate + L-Aspartate + ATP -> (S)-2-[5-Amino-1-(5-phospho-D-ribosyl)imidazole-4-carboxamido]succinate + ADP + H+ + Phosphate  (cytosol)
   Genes: SSON_2557

19. adenylosuccinate lyase, EC 4.3.2.2
   (S)-2-[5-Amino-1-(5-phospho-D-ribosyl)imidazole-4-carboxamido]succinate <-> 5-Amino-1-(5-Phospho-D-ribosyl)imidazole-4-carboxamide + Fumarate  (cytosol)
   Genes: SSON_1149

20. adenylsuccinate lyase, EC 4.3.2.2
   N6-(1,2-Dicarboxyethyl)-AMP <-> AMP + Fumarate  (cytosol)
   Genes: SSON_1149

21. Fumarate dependent DHORD, EC 1.3.98.1
   (S)-Dihydroorotate + Fumarate -> Orotate + Succinate  (cytosol)

22. adenylosuccinate synthase, EC 6.3.4.4
   L-Aspartate + GTP + IMP -> N6-(1,2-Dicarboxyethyl)-AMP + GDP + 2 H+ + Phosphate  (cytosol)
   Genes: SSON_4362

23. GMP reductase, EC 1.7.1.7
   GMP + 2 H+ + NADPH -> IMP + NADP+ + Ammonium  (cytosol)
   Genes: SSON_0112

24. IMP dehydrogenase, EC 1.1.1.205
   H2O + IMP + NAD+ -> H+ + NADH + Xanthosine 5'-phosphate  (cytosol)
   Genes: SSON_2590

25. GMP synthase, EC 6.3.5.2
   ATP + L-Glutamine + H2O + Xanthosine 5'-phosphate -> AMP + L-Glutamate + GMP + 2 H+ + Diphosphate  (cytosol)
   Genes: SSON_2589

Genes: SSON_1149, SSON_4362, SSON_4179, SSON_0496, SSON_0495, SSON_4425, SSON_4426, SSON_2937, SSON_0949, SSON_1082, SSON_2582, SSON_1299, SSON_2370, SSON_0112, SSON_2589, SSON_2590, SSON_1859, SSON_3764, SSON_4178, SSON_2581, SSON_2557, SSON_2640